A KEGG organism pathway
Organism: Burkholderia pseudomallei 668 (Prokaryotes > Bacteria > Betaproteobacteria > Burkholderia)
Genes are placed on KEGG's reference pathway by orthology. The organism may not use every step.

## Genes
recJ (BURPS668_2588): single-stranded-DNA-specific exonuclease RecJ [K07462; EC 3.1.-.-]
ssb (BURPS668_0596): single-stranded DNA-binding protein [K03111]
recO (BURPS668_2777): DNA repair protein RecO [K03584]
recR (BURPS668_2204): recombination protein RecR [K06187]
recA (BURPS668_0810): RecA protein [K03553]
polA (BURPS668_A2546): DNA-directed DNA polymerase [K02335; EC 2.7.7.7]
ruvA (BURPS668_3365): Holliday junction DNA helicase RuvA [K03550]
ruvB (BURPS668_3366): Holliday junction DNA helicase RuvB [K03551; EC 5.6.2.4]
ruvC (BURPS668_3364): crossover junction endodeoxyribonuclease RuvC [K01159; EC 3.1.21.10]
recG (BURPS668_3325): ATP-dependent DNA helicase RecG [K03655; EC 5.6.2.4]
recB (BURPS668_1386): exodeoxyribonuclease V, beta subunit [K03582; EC 3.1.11.5]
recC (BURPS668_1385): exodeoxyribonuclease V, gamma subunit [K03583; EC 3.1.11.5]
recD (BURPS668_1387): exodeoxyribonuclease V, alpha subunit [K03581; EC 3.1.11.5]
dnaE (BURPS668_1197): DNA polymerase III, alpha subunit [K02337; EC 2.7.7.7]
dnaN (BURPS668_0088): DNA polymerase III, beta subunit [K02338; EC 2.7.7.7]
dnaX (BURPS668_2206): DNA polymerase III, subunits gamma and tau [K02343; EC 2.7.7.7]
holA (BURPS668_3413): DNA polymerase III, delta subunit [K02340; EC 2.7.7.7]
holB (BURPS668_2280): DNA polymerase III, delta prime subunit [K02341; EC 2.7.7.7]
BURPS668_2940: exonuclease, DNA polymerase III, epsilon subunit family/GIY-YIG catalytic domain protein [K02342; EC 2.7.7.7]
dnaQ (BURPS668_1465): DNA polymerase III, epsilon subunit [K02342; EC 2.7.7.7]
holC (BURPS668_1016): DNA polymerase III, chi subunit [K02339; EC 2.7.7.7]
priA (BURPS668_3961): primosomal protein N' [K04066; EC 5.6.2.4]
priB (BURPS668_2251): primosomal replication protein n [K02686]

Name of this pathway: Homologous recombination - Burkholderia pseudomallei 668
KEGG pathway bpd03440
Class: Genetic Information Processing > Replication and repair

Homologous recombination (HR) is essential for the accurate repair of DNA double-strand breaks (DSBs), potentially lethal lesions. HR takes place in the late S-G2 phase of the cell cycle and involves the generation of a single-stranded region of DNA, followed by strand invasion, formation of a Holliday junction, DNA synthesis using the intact strand as a template, branch migration and resolution. It is investigated that RecA/Rad51 family proteins play a central role. The breast cancer susceptibility protein Brca2 and the RecQ helicase BLM (Bloom syndrome mutated) are tumor suppressors that maintain genome integrity, at least in part, through HR.
